Riboflavin metabolism in Saccharomyces cerevisiae S288C
Subsystem of The Consensus Genome-Scale Metabolic Model of Yeast (hongzhonglu/digital_cell_course), a genome-scale metabolic model of Saccharomyces cerevisiae S288C. It holds 9 reactions and 8 genes.

1. 3,4-dihydroxy-2-butanone-4-phosphate synthase (r_0038), EC 4.1.99.12
   D-ribulose 5-phosphate → 2-hydroxy-3-oxobutyl phosphate + formate + H+  (cytoplasm)
   Genes: RIB3
   Evidence: PMID 12595523

2. riboflavin synthase (r_0967), EC 2.5.1.78
   2-hydroxy-3-oxobutyl phosphate + 5-amino-6-(D-ribitylamino)uracil → 6,7-dimethyl-8-(1-D-ribityl)lumazine + H+ + 2 H2O + phosphate  (cytoplasm)
   Genes: RIB4
   Note: model.S(601,738) curated (PR #222)

3. riboflavin synthase (r_0968), EC 2.5.1.9
   2 6,7-dimethyl-8-(1-D-ribityl)lumazine + H+ → 5-amino-6-(D-ribitylamino)uracil + riboflavin  (cytoplasm)
   Genes: RIB5
   Note: model.S(601,739) curated (PR #222)

4. riboflavin-5-phosphate phosphohydrolase (r_4216), EC 3.1.3.2
   FMN + H2O ⇌ phosphate + riboflavin  (cytoplasm)
   Genes: DIA3
   Note: added after new annotation (PR #142)

5. FMN adenylyltransferase (r_0440), EC 2.7.7.2
   ATP + FMN + H+ → diphosphate + FAD  (cytoplasm)
   Genes: FAD1

6. GTP cyclohydrolase II (r_0525), EC 3.5.4.25
   GTP + 3 H2O → 2,5-diamino-4-hydroxy-6-(5-phosphoribosylamino)pyrimidine + diphosphate + formate + 2 H+  (cytoplasm)
   Genes: RIB1

7. 2,5-diamino-6-ribosylamino-4(3H)-pyrimidinone 5'-phosphate reductase (NADPH) (r_0015), EC 1.1.1.302
   2,5-diamino-4-hydroxy-6-(5-phosphoribosylamino)pyrimidine + H+ + NADPH → 2,5-diamino-6-(5-phosphono)ribitylamino-4(3H)-pyrimidinone + NADP(+)  (cytoplasm)
   Genes: RIB7
   Evidence: PMID 9068650

8. 2,5-diamino-6-ribitylamino-4(3H)-pyrimidinone 5'-phosphate deaminase (r_0014), EC 3.5.4.26, 5.4.99.28
   2,5-diamino-6-(5-phosphono)ribitylamino-4(3H)-pyrimidinone + H+ + H2O → 5-amino-6-(5-phosphoribitylamino)uracil + ammonium  (cytoplasm)
   Genes: RIB2
   Evidence: PMID 9068650
   Note: KEGG ID curated (PR #220)

9. pyrimidine phosphatase (r_2030)
   5-amino-6-(5-phosphoribitylamino)uracil + H2O → 5-amino-6-(D-ribitylamino)uracil + phosphate  (cytoplasm)

Genes: RIB2, RIB7, RIB3, FAD1, RIB1, RIB4, RIB5, DIA3